Reactions with no subsystem in an organism or community that the file does not name (part 1 of 2)
Subsystem of TBepi3207 (celawson87/reverseEcology), a genome-scale metabolic model of an organism or community that the file does not name. It holds 173 reactions and 60 genes.

1. aminopeptidase (rxn12636_c)
   H2O + H+ + met-L-ala-L <=> L-Alanine + L-Methionine  (cytosol)
   Genes: TBepi3207_CDS_898 or TBepi3207_CDS_1198 or TBepi3207_CDS_907 or TBepi3207_CDS_831

2. aminopeptidase (rxn12644_c)
   H2O + ala-L-Thr-L <=> L-Alanine + L-Threonine  (cytosol)
   Genes: TBepi3207_CDS_898 or TBepi3207_CDS_831 or TBepi3207_CDS_1198 or TBepi3207_CDS_907

3. aminopeptidase (rxn12640_c)
   H2O + ala-L-glu-L <=> L-Glutamate + L-Alanine  (cytosol)
   Genes: TBepi3207_CDS_898 or TBepi3207_CDS_831 or TBepi3207_CDS_1198 or TBepi3207_CDS_907

4. aminopeptidase (rxn12634_c)
   H2O + gly-glu-L <=> L-Glutamate + Glycine  (cytosol)
   Genes: TBepi3207_CDS_898 or TBepi3207_CDS_831 or TBepi3207_CDS_1198 or TBepi3207_CDS_907

5. 4-Hydroxy-L-glutamate:2-oxoglutarate aminotransferase (rxn02339_c), EC 2.6.1.23
   2-Oxoglutarate + 4-Hydroxy-L-glutamate <=> L-Glutamate + 4-Hydroxy-2-oxoglutarate  (cytosol)
   Genes: TBepi3207_CDS_655

6. aminopeptidase (rxn12637_c), EC 3.4.13.18
   H2O + gly-asp-L <=> Glycine + L-Aspartate  (cytosol)
   Genes: TBepi3207_CDS_898 or TBepi3207_CDS_831 or TBepi3207_CDS_1198 or TBepi3207_CDS_907

7. Gly-Cys aminopeptidase (rxn12844_c), EC 3.4.11.2
   H2O + Gly-Cys <=> Glycine + L-Cysteine  (cytosol)
   Genes: TBepi3207_CDS_898 or TBepi3207_CDS_831 or TBepi3207_CDS_1198 or TBepi3207_CDS_907

8. aminopeptidase (rxn12645_c)
   H2O + gly-asn-L <=> Glycine + L-Asparagine  (cytosol)
   Genes: TBepi3207_CDS_898 or TBepi3207_CDS_831 or TBepi3207_CDS_1198 or TBepi3207_CDS_907

9. Gly-Leu aminopeptidase (rxn12845_c), EC 3.4.11.2
   H2O + Gly-Leu <=> Glycine + L-Leucine  (cytosol)
   Genes: TBepi3207_CDS_898 or TBepi3207_CDS_831 or TBepi3207_CDS_1198 or TBepi3207_CDS_907

10. aminopeptidase (rxn12641_c), EC 3.4.13.18
   H2O + L-alanylglycine <=> Glycine + L-Alanine  (cytosol)
   Genes: TBepi3207_CDS_898 or TBepi3207_CDS_831 or TBepi3207_CDS_1198 or TBepi3207_CDS_907

11. aminopeptidase (rxn12646_c), EC 3.4.13.18
   H2O + Gly-Gln <=> Glycine + L-Glutamine  (cytosol)
   Genes: TBepi3207_CDS_898 or TBepi3207_CDS_831 or TBepi3207_CDS_1198 or TBepi3207_CDS_907

12. Gly-Phe aminopeptidase (rxn12846_c), EC 3.4.11.2
   H2O + Gly-Phe <=> Glycine + L-Phenylalanine  (cytosol)
   Genes: TBepi3207_CDS_898 or TBepi3207_CDS_831 or TBepi3207_CDS_1198 or TBepi3207_CDS_907

13. Gly-Try aminopeptidase (rxn12847_c), EC 3.4.11.2
   H2O + Gly-Tyr <=> Glycine + L-Tyrosine  (cytosol)
   Genes: TBepi3207_CDS_898 or TBepi3207_CDS_831 or TBepi3207_CDS_1198 or TBepi3207_CDS_907

14. aminopeptidase (rxn12635_c), EC 3.4.13.18
   H2O + Gly-Met <=> Glycine + L-Methionine  (cytosol)
   Genes: TBepi3207_CDS_898 or TBepi3207_CDS_831 or TBepi3207_CDS_1198 or TBepi3207_CDS_907

15. thiazole phosphate synthesis (rxn09310_c)
   ATP + L-Tyrosine + L-Cysteine + 1-deoxy-D-xylulose5-phosphate => H2O + CO2 + PPi + AMP + L-Alanine + 4-Methyl-5--2-phosphoethyl-thiazole + 4-Hydroxy-benzylalcohol  (cytosol)
   Genes: TBepi3207_CDS_980 and unknown gene and TBepi3207_CDS_1055 and unknown genes

16. aminopeptidase (rxn12633_c), EC 3.4.13.18
   H2O + ala-L-asp-L <=> L-Alanine + L-Aspartate  (cytosol)
   Genes: TBepi3207_CDS_898 or TBepi3207_CDS_831 or TBepi3207_CDS_1198 or TBepi3207_CDS_907

17. aminopeptidase (rxn12642_c), EC 3.4.13.18
   H2O + Ala-His <=> L-Alanine + L-Histidine  (cytosol)
   Genes: TBepi3207_CDS_898 or TBepi3207_CDS_831 or TBepi3207_CDS_1198 or TBepi3207_CDS_907

18. aminopeptidase (rxn12639_c), EC 3.4.13.18
   H2O + Ala-Gln <=> L-Alanine + L-Glutamine  (cytosol)
   Genes: TBepi3207_CDS_898 or TBepi3207_CDS_831 or TBepi3207_CDS_1198 or TBepi3207_CDS_907

19. O-Succinyl-L-homoserine succinate-lyase (adding cysteine) (rxn01816_c), EC 2.5.1.48
   Succinate + H+ + Cystathionine <=> L-Cysteine + O-Succinyl-L-homoserine  (cytosol)
   Genes: TBepi3207_CDS_377

20. isopentadecanoyl-lipoteichoic acid synthesis (n=24), linked, glucose substituted (rxn10304_c), EC 2.4.1.52
   24 UDP-glucose + Isopentadecanoyllipoteichoic acid (n=24), linked, unsubstituted <=> 24 UDP + Isopentadecanoyllipoteichoic acid (n=24), linked, glucose substituted  (cytosol)
   Genes: TBepi3207_CDS_104

21. aldehyde dehydrogenase (glyoxylate, NAD) (rxn05734_c)
   H2O + NAD + Glyoxalate <=> NADH + 2 H+ + Oxalate  (cytosol)
   Genes: TBepi3207_CDS_1027 or TBepi3207_CDS_471 or TBepi3207_CDS_1026 or TBepi3207_CDS_722

22. 10-methyl-trans-undec-2-enoyl-ACP:NAD+ oxidoreductase (A-specific) (rxn05448_c), EC 1.3.1.0
   NADH + H+ + 10-methyl-trans-undec-2-enoyl-ACP => NAD + 10-methyl-undecanoyl-ACP  (cytosol)
   Genes: TBepi3207_CDS_189

23. 10-methyl-undecanoyl-ACP:malonyl-[acyl-carrier-protein] C-acyltransferase (decarboxylating) (rxn05425_c), EC 2.3.1.0
   H+ + Malonyl-acyl-carrierprotein- + 10-methyl-undecanoyl-ACP => CO2 + ACP + 12-methyl-3-oxo-tridecanoyl-ACP  (cytosol)
   Genes: TBepi3207_CDS_1050 and TBepi3207_CDS_1048

24. 2-methylpropionyl-CoA:[acyl-carrier-protein] transferase (rxn05408_c), EC 2.3.1.0
   Isobutyryl-CoA + ACP <=> CoA + isobutyryl-ACP  (cytosol)
   Genes: TBepi3207_CDS_1051

25. 2-methylpropionyl-ACP:malonyl-[acyl-carrier-protein] C-acyltransferase (decarboxylating) (rxn05409_c), EC 2.3.1.0
   H+ + Malonyl-acyl-carrierprotein- + isobutyryl-ACP => CO2 + ACP + 4-methyl-3-oxo-pentanoyl-ACP  (cytosol)
   Genes: TBepi3207_CDS_1050 and TBepi3207_CDS_1048

26. 13-methyl-tetra-decanoyl-ACP:[acyl-carrier-protein] transferase (rxn05453_c), EC 2.3.1.0
   CoA + 13-methyl-tetra-decanoyl-ACP <=> fa3coa + ACP  (cytosol)
   Genes: TBepi3207_CDS_1051

27. isopentadecanoyl-1-acylglycerol-3-phosphate O-acyltransferase (rxn10217_c), EC 2.3.1.51
   fa3coa + 1-isopentadecanoyl-sn-glycerol 3-phosphate => CoA + 1,2-diisopentadecanoyl-sn-glycerol 3-phosphate  (cytosol)
   Genes: TBepi3207_CDS_739 or TBepi3207_CDS_751 or TBepi3207_CDS_839

28. 14-methyl-hexa-decanoyl-ACP:[acyl-carrier-protein] transferase (rxn05452_c), EC 2.3.1.0
   CoA + 14-methyl-hexa-decanoyl-ACP <=> fa12coa + ACP  (cytosol)
   Genes: TBepi3207_CDS_1051

29. anteisoheptadecanoyl-1-acylglycerol-3-phosphate O-acyltransferase (rxn10215_c), EC 2.3.1.51
   fa12coa + 1-anteisoheptadecanoyl-sn-glycerol 3-phosphate => CoA + 1,2-dianteisoheptadecanoyl-sn-glycerol 3-phosphate  (cytosol)
   Genes: TBepi3207_CDS_739 or TBepi3207_CDS_751 or TBepi3207_CDS_839

30. stearyl-ACP:[acyl-carrier-protein] transferase (rxn05459_c), EC 2.3.1.3
   CoA + Octodecanoyl-ACP <=> strcoa + ACP  (cytosol)
   Genes: TBepi3207_CDS_1051

31. stearoyl-1-acylglycerol-3-phosphate O-acyltransferase (rxn10213_c), EC 2.3.1.51
   strcoa + 1-octadecanoyl-sn-glycerol 3-phosphate => CoA + 1,2-dioctadecanoyl-sn-glycerol 3-phosphate  (cytosol)
   Genes: TBepi3207_CDS_739 or TBepi3207_CDS_751 or TBepi3207_CDS_839

32. 3-methylbutanoyl-CoA:[acyl-carrier-protein] transferase (rxn05383_c), EC 2.3.1.0
   Isovaleryl-CoA + ACP <=> CoA + isovaleryl-ACP  (cytosol)
   Genes: TBepi3207_CDS_1051

33. 3-methylbutanoyl-ACP:malonyl-[acyl-carrier-protein] C-acyltransferase (decarboxylating) (rxn05384_c), EC 2.3.1.0
   H+ + Malonyl-acyl-carrierprotein- + isovaleryl-ACP => CO2 + ACP + 5-methyl-3-oxo-hexanoyl-ACP  (cytosol)
   Genes: TBepi3207_CDS_1050 and TBepi3207_CDS_1048

34. 14-methyl-pentadecanoyl-ACP:[acyl-carrier-protein] transferase (rxn05456_c), EC 2.3.1.0
   CoA + 14-methyl-pentadecanoyl-ACP <=> fa6coa + ACP  (cytosol)
   Genes: TBepi3207_CDS_1051

35. isohexadecanoyl-1-acylglycerol-3-phosphate O-acyltransferase (rxn10219_c), EC 2.3.1.51
   fa6coa + 1-isohexadecanoyl-sn-glycerol 3-phosphate => CoA + 1,2-diisohexadecanoyl-sn-glycerol 3-phosphate  (cytosol)
   Genes: TBepi3207_CDS_739 or TBepi3207_CDS_751 or TBepi3207_CDS_839

36. 12-methyl-tridecanoyl-ACP:[acyl-carrier-protein] transferase (rxn05455_c), EC 2.3.1.0
   CoA + 12-methyl-tridecanoyl-ACP <=> fa1coa + ACP  (cytosol)
   Genes: TBepi3207_CDS_1051

37. isotetradecanoyl-1-acylglycerol-3-phosphate O-acyltransferase (rxn10216_c), EC 2.3.1.51
   fa1coa + 1-isotetradecanoyl-sn-glycerol 3-phosphate => CoA + 1,2-diisotetradecanoyl-sn-glycerol 3-phosphate  (cytosol)
   Genes: TBepi3207_CDS_739 or TBepi3207_CDS_751 or TBepi3207_CDS_839

38. 12-methyl-tetra-decanoyl-ACP:[acyl-carrier-protein] transferase (rxn05451_c), EC 2.3.1.0
   CoA + 12-methyl-tetra-decanoyl-ACP <=> fa4coa + ACP  (cytosol)
   Genes: TBepi3207_CDS_1051

39. anteisopentadecanoyl-1-acylglycerol-3-phosphate O-acyltransferase (rxn10218_c), EC 2.3.1.51
   fa4coa + 1-anteisopentadecanoyl-sn-glycerol 3-phosphate => CoA + 1,2-dianteisopentadecanoyl-sn-glycerol 3-phosphate  (cytosol)
   Genes: TBepi3207_CDS_739 or TBepi3207_CDS_751 or TBepi3207_CDS_839

40. 2-methylbutanoyl-CoA:[acyl-carrier-protein] transferase (rxn05358_c), EC 2.3.1.0
   2-Methylbutyryl-CoA + ACP <=> CoA + 2-methylbutyryl-ACP  (cytosol)
   Genes: TBepi3207_CDS_1051

41. 4-methyl-3-oxo-hexanoyl-ACP:malonyl-[acyl-carrier-protein] C-acyltransferase (decarboxylating) (rxn05359_c), EC 2.3.1.0
   H+ + Malonyl-acyl-carrierprotein- + 2-methylbutyryl-ACP => CO2 + ACP + 4-methyl-3-oxo-hexanoyl-ACP  (cytosol)
   Genes: TBepi3207_CDS_1050 and TBepi3207_CDS_1048

42. tetradecanoyl-ACP:[acyl-carrier-protein] transferase (rxn05457_c)
   CoA + Myristoyl-ACP <=> Myristoyl-CoA + ACP  (cytosol)
   Genes: TBepi3207_CDS_1051

43. myristoyl-1-acylglycerol-3-phosphate O-acyltransferase (rxn10212_c), EC 2.3.1.51
   Myristoyl-CoA + 1-tetradecanoyl-sn-glycerol 3-phosphate => CoA + 1,2-ditetradecanoyl-sn-glycerol 3-phosphate  (cytosol)
   Genes: TBepi3207_CDS_739 or TBepi3207_CDS_751 or TBepi3207_CDS_839

44. 15-methyl-hexa-decanoyl-ACP:[acyl-carrier-protein] transferase (rxn05454_c), EC 2.3.1.0
   CoA + 15-methyl-hexa-decanoyl-ACP <=> fa11coa + ACP  (cytosol)
   Genes: TBepi3207_CDS_1051

45. isoheptadecanoyl-1-acylglycerol-3-phosphate O-acyltransferase (rxn10214_c), EC 2.3.1.51
   fa11coa + 1-isoheptadecanoyl-sn-glycerol 3-phosphate => CoA + 1,2-diisoheptadecanoyl-sn-glycerol 3-phosphate  (cytosol)
   Genes: TBepi3207_CDS_739 or TBepi3207_CDS_751 or TBepi3207_CDS_839

46. 4-methyl-3-oxo-hexanoyl-ACP:NADP+ oxidoreductase (rxn05360_c), EC 1.1.1.0
   NADPH + H+ + 4-methyl-3-oxo-hexanoyl-ACP <=> NADP + 4-methyl-3-hydroxy-hexanoyl-ACP  (cytosol)
   Genes: TBepi3207_CDS_1255 or TBepi3207_CDS_190

47. 5-methyl-3-oxo-hexanoyl-ACP:NADP+ oxidoreductase (rxn05385_c), EC 1.1.1.0
   NADPH + H+ + 5-methyl-3-oxo-hexanoyl-ACP <=> NADP + 5-methyl-3-hydroxy-hexanoyl-ACP  (cytosol)
   Genes: TBepi3207_CDS_1255 or TBepi3207_CDS_190

48. 4-methyl-3-oxo-pentanoyl-ACP:NADP+ oxidoreductase (rxn05410_c), EC 1.1.1.0
   NADPH + H+ + 4-methyl-3-oxo-pentanoyl-ACP <=> NADP + 4-methyl-3-hydroxy-pentanoyl-ACP  (cytosol)
   Genes: TBepi3207_CDS_1255 or TBepi3207_CDS_190

49. 12-methyl-3-oxo-tridecanoyl-ACP:NADP+ oxidoreductase (rxn05426_c), EC 1.1.1.0
   NADPH + H+ + 12-methyl-3-oxo-tridecanoyl-ACP <=> NADP + 12-methyl-3-hydroxy-tridecanoyl-ACP  (cytosol)
   Genes: TBepi3207_CDS_1255 or TBepi3207_CDS_190

50. NCAIR synthetase and NCAIR mutase (rxn05229_c)
   ATP + H2CO3 + AIR => ADP + Phosphate + H+ + 5'-Phosphoribosyl-4-carboxy-5-aminoimidazole  (cytosol)
   Genes: TBepi3207_CDS_1040 and TBepi3207_CDS_1039

51. Poly(glycerol-phosphate) alpha-glucosyltransferase (rxn10193_c), EC 2.4.1.52
   45 UDP-glucose + Prenol-45n teichoic acid <=> 45 UDP + Prenol-45n teichoic acid-glucose substituted  (cytosol)
   Genes: TBepi3207_CDS_104

52. 3-Oxooctodecanoyl-ACP:malonyl-[acyl-carrier-protein] C-acyltransferase (decarboxylating) (rxn05460_c), EC 2.3.1.0
   H+ + hexadecanoyl-acp + Malonyl-acyl-carrierprotein- => CO2 + ACP + 3-Oxooctodecanoyl-ACP  (cytosol)
   Genes: TBepi3207_CDS_1050 and TBepi3207_CDS_1048

53. 3-Hydroxyoctodecanoyl-ACP:NADP+ oxidoreductase (rxn05461_c), EC 1.1.1.0
   NADPH + H+ + 3-Oxooctodecanoyl-ACP <=> NADP + 3-Hydroxyoctodecanoyl-ACP  (cytosol)
   Genes: TBepi3207_CDS_1255 or TBepi3207_CDS_190

54. 2-Methyl-3-oxopropanoate:NAD+ oxidoreductase (CoA-propanoylating) (rxn00671_c), EC 1.2.1.27
   NAD + CoA + 3-Oxo-2-methylpropanoate <=> NADH + CO2 + Propionyl-CoA  (cytosol)
   Genes: TBepi3207_CDS_220

55. NAD kinase (dTTP) (rxn10060_c), EC 2.7.1.23
   NAD + TTP <=> NADP + dTDP  (cytosol)
   Genes: TBepi3207_CDS_176

56. cysteine synthase (Thiosulfate) (rxn05733_c), EC 2.5.1.47, 2.5.1.49
   H2S2O3 + O-Acetyl-L-serine + trdrd => Acetate + Sulfite + L-Cysteine + trdox  (cytosol)
   Genes: TBepi3207_CDS_234 or TBepi3207_CDS_643

57. 12-methyl-trans-tetra-dec-2-enoyl-ACP:NAD+ oxidoreductase (A-specific) (rxn05437_c), EC 1.3.1.0
   NADH + H+ + 12-methyl-trans-tetra-dec-2-enoyl-ACP => NAD + 12-methyl-tetra-decanoyl-ACP  (cytosol)
   Genes: TBepi3207_CDS_189

58. 12-methyl-tetra-decanoyl-ACP:malonyl-[acyl-carrier-protein] C-acyltransferase (decarboxylating) (rxn05379_c), EC 2.3.1.0
   H+ + Malonyl-acyl-carrierprotein- + 12-methyl-tetra-decanoyl-ACP => CO2 + ACP + 14-methyl-3-oxo-hexa-decanoyl-ACP  (cytosol)
   Genes: TBepi3207_CDS_1050 and TBepi3207_CDS_1048

59. 14-methyl-3-oxo-hexa-decanoyl-ACP:NADP+ oxidoreductase (rxn05380_c), EC 1.1.1.0
   NADPH + H+ + 14-methyl-3-oxo-hexa-decanoyl-ACP <=> NADP + 14-methyl-3-hydroxy-hexa-decanoyl-ACP  (cytosol)
   Genes: TBepi3207_CDS_1255 or TBepi3207_CDS_190

60. myristoyl-lipoteichoic acid synthesis (n=24), linked, N-acetylglucosamine substituted (rxn10308_c), EC 2.7.8.-
   24 UDP-N-acetylglucosamine + Myristoyllipoteichoic acid (n=24), linked, unsubstituted <=> 24 UDP + Myristoyllipoteichoic acid (n=24), linked, N-acetyl-D-glucosamine  (cytosol)
   Genes: TBepi3207_CDS_726 or TBepi3207_CDS_553

61. Undecaprenyl-diphospho-N-acetylmuramoyl-(N-acetylglucosamine)- (rxn03409_c), EC 6.3.1.2
   ATP + NH3 + Undecaprenyl-diphospho-N-acetylmuramoyl--N-acetylglucosamine-L-ala-D-glu-meso-2-6-diaminopimeloyl-D-ala-D-ala => ADP + Phosphate + H+ + Undecaprenyl-diphospho-N-acetylmuramoyl-(N-acetylglucosamine)-L-alanyl-D-glutaminyl-meso-2,6-diaminopimeloyl-D-alanyl-D-alanine  (cytosol)
   Genes: TBepi3207_CDS_842

62. anteisoheptadecanoyl-lipoteichoic acid synthesis (n=24), linked, glucose substituted (rxn10302_c), EC 2.4.1.52
   24 UDP-glucose + Anteisoheptadecanoyllipoteichoic acid (n=24), linked, unsubstituted <=> 24 UDP + Anteisoheptadecanoyllipoteichoic acid (n=24), linked, glucose substituted  (cytosol)
   Genes: TBepi3207_CDS_104

63. anteisoheptadecanoyl-lipoteichoic acid synthesis (n=24), linked, N-acetylglucosamine substituted (rxn10311_c), EC 2.7.8.-
   24 UDP-N-acetylglucosamine + Anteisoheptadecanoyllipoteichoic acid (n=24), linked, unsubstituted <=> 24 UDP + Anteisoheptadecanoyllipoteichoic acid (n=24), linked, N-acetyl-D-glucosamine  (cytosol)
   Genes: TBepi3207_CDS_726 or TBepi3207_CDS_553

64. trans-Octodec-2-enoyl-ACP:NAD+ oxidoreductase (A-specific) (rxn05464_c), EC 1.3.1.0
   NADH + H+ + trans-Octodec-2-enoyl-ACP => NAD + Octodecanoyl-ACP  (cytosol)
   Genes: TBepi3207_CDS_189

65. 13-methyl-trans-tetra-dec-2-enoyl-ACP:NAD+ oxidoreductase (A-specific) (rxn05443_c), EC 1.3.1.0
   NADH + H+ + 13-methyl-trans-tetra-dec-2-enoyl-ACP => NAD + 13-methyl-tetra-decanoyl-ACP  (cytosol)
   Genes: TBepi3207_CDS_189

66. 13-methyl-tetra-decanoyl-ACP:malonyl-[acyl-carrier-protein] C-acyltransferase (decarboxylating) (rxn05404_c), EC 2.3.1.0
   H+ + Malonyl-acyl-carrierprotein- + 13-methyl-tetra-decanoyl-ACP => CO2 + ACP + 15-methyl-3-oxo-hexa-decanoyl-ACP  (cytosol)
   Genes: TBepi3207_CDS_1050 and TBepi3207_CDS_1048

67. 15-methyl-3-oxo-hexa-decanoyl-ACP:NADP+ oxidoreductase (rxn05405_c), EC 1.1.1.0
   NADPH + H+ + 15-methyl-3-oxo-hexa-decanoyl-ACP <=> NADP + 15-methyl-3-hydroxy-hexa-decanoyl-ACP  (cytosol)
   Genes: TBepi3207_CDS_1255 or TBepi3207_CDS_190

68. 1-octadec-7-enoyl-sn-glycerol 3-phosphate O-acyltransferase (n-C18:1) (rxn08089_c), EC 2.3.1.51
   Octadecenoyl-ACP + 1-octadec-11-enoyl-sn-glycerol 3-phosphate => ACP + 1,2-dioctadec-11-enoyl-sn-glycerol 3-phosphate  (cytosol)
   Genes: TBepi3207_CDS_739 or TBepi3207_CDS_751 or TBepi3207_CDS_839

69. 6-methyl-trans-oct-2-enoyl-ACP:NAD+ oxidoreductase (A-specific) (rxn05434_c), EC 1.3.1.0
   NADH + H+ + 6-methyl-trans-oct-2-enoyl-ACP => NAD + 6-methyl-octanoyl-ACP  (cytosol)
   Genes: TBepi3207_CDS_189

70. 6-methyl-octanoyl-ACP:malonyl-[acyl-carrier-protein] C-acyltransferase (decarboxylating) (rxn05367_c), EC 2.3.1.0
   H+ + Malonyl-acyl-carrierprotein- + 6-methyl-octanoyl-ACP => CO2 + ACP + 8-methyl-3-oxo-decanoyl-ACP  (cytosol)
   Genes: TBepi3207_CDS_1050 and TBepi3207_CDS_1048

71. 8-methyl-3-oxo-decanoyl-ACP:NADP+ oxidoreductase (rxn05368_c), EC 1.1.1.0
   NADPH + H+ + 8-methyl-3-oxo-decanoyl-ACP <=> NADP + 8-methyl-3-hydroxy-decanoyl-ACP  (cytosol)
   Genes: TBepi3207_CDS_1255 or TBepi3207_CDS_190

72. anteisopentadecanoyl-lipoteichoic acid synthesis (n=24), linked, glucose substituted (rxn10305_c), EC 2.4.1.52
   24 UDP-glucose + Anteisopentadecanoyllipoteichoic acid (n=24), linked, unsubstituted <=> 24 UDP + Anteisopentadecanoyllipoteichoic acid (n=24), linked, glucose substituted  (cytosol)
   Genes: TBepi3207_CDS_104

73. 1-tetradecanoyl-sn-glycerol 3-phosphate O-acyltransferase (n-C12:0) (rxn08083_c), EC 2.3.1.51
   Dodecanoyl-ACP + 1-dodecanoyl-sn-glycerol 3-phosphate => ACP + 1,2-didodecanoyl-sn-glycerol 3-phosphate  (cytosol)
   Genes: TBepi3207_CDS_739 or TBepi3207_CDS_751 or TBepi3207_CDS_839

74. 10-methyl-trans-dodec-2-enoyl-ACP:NAD+ oxidoreductase (A-specific) (rxn05436_c), EC 1.3.1.0
   NADH + H+ + 10-methyl-trans-dodec-2-enoyl-ACP => NAD + 10-methyl-dodecanoyl-ACP  (cytosol)
   Genes: TBepi3207_CDS_189

75. 10-methyl-dodecanoyl-ACP:malonyl-[acyl-carrier-protein] C-acyltransferase (decarboxylating) (rxn05375_c), EC 2.3.1.0
   H+ + Malonyl-acyl-carrierprotein- + 10-methyl-dodecanoyl-ACP => CO2 + ACP + 12-methyl-3-oxo-tetra-decanoyl-ACP  (cytosol)
   Genes: TBepi3207_CDS_1050 and TBepi3207_CDS_1048

76. 12-methyl-3-oxo-tetra-decanoyl-ACP:NADP+ oxidoreductase (rxn05376_c), EC 1.1.1.0
   NADPH + H+ + 12-methyl-3-oxo-tetra-decanoyl-ACP <=> NADP + 12-methyl-3-hydroxy-tetra-decanoyl-ACP  (cytosol)
   Genes: TBepi3207_CDS_1255 or TBepi3207_CDS_190

77. Glycerophosphodiester phosphodiesterase (Glycerophosphoglycerol) (rxn08669_c), EC 3.1.4.46
   H2O + Glycerophosphoglycerol => Glycerol-3-phosphate + Glycerol  (cytosol)
   Genes: TBepi3207_CDS_1069

78. isoheptadecanoyl-CDPdiacylglycerol:sn-glycerol-3-phosphate 3-phosphatidyltransferase (rxn10259_c), EC 2.7.8.5
   Glycerol-3-phosphate + CDP-1,2-diisoheptadecanoylglycerol <=> CMP + Diisoheptadecanoylphosphatidylglycerophosphate  (cytosol)
   Genes: TBepi3207_CDS_164 or TBepi3207_CDS_56

79. Phosphatidylglycerol synthase (n-C16:0) (rxn09111_c), EC 2.7.8.5
   Glycerol-3-phosphate + CDP-1,2-dihexadecanoylglycerol <=> CMP + Phosphatidylglycerophosphate dihexadecanoyl  (cytosol)
   Genes: TBepi3207_CDS_164 or TBepi3207_CDS_56

80. anteisopentadecanoyl-CDPdiacylglycerol:sn-glycerol-3-phosphate 3-phosphatidyltransferase (rxn10263_c), EC 2.7.8.5
   Glycerol-3-phosphate + CDP-1,2-dianteisopentadecanoylglycerol <=> CMP + Dianteisopentadecanoylphosphatidylglycerophosphate  (cytosol)
   Genes: TBepi3207_CDS_164 or TBepi3207_CDS_56

81. Phosphatidylglycerol synthase (n-C18:1) (rxn09114_c), EC 2.7.8.5
   Glycerol-3-phosphate + CDP-1,2-dioctadec-11-enoylglycerol <=> CMP + Phosphatidylglycerophosphate dioctadec-11-enoyl  (cytosol)
   Genes: TBepi3207_CDS_164 or TBepi3207_CDS_56

82. Phosphatidylglycerol synthase (n-C14:1) (rxn09110_c), EC 2.7.8.5
   Glycerol-3-phosphate + CDP-1,2-ditetradec-7-enoylglycerol <=> CMP + Phosphatidylglycerophosphate ditetradec-7-enoyl  (cytosol)
   Genes: TBepi3207_CDS_164 or TBepi3207_CDS_56

83. Phosphatidylglycerol synthase (n-C18:0) (rxn09113_c), EC 2.7.8.5
   Glycerol-3-phosphate + CDP-1,2-dioctadecanoylglycerol <=> CMP + Phosphatidylglycerophosphate dioctadecanoyl  (cytosol)
   Genes: TBepi3207_CDS_164 or TBepi3207_CDS_56

84. isohexadecanoyl-CDPdiacylglycerol:sn-glycerol-3-phosphate 3-phosphatidyltransferase (rxn10264_c), EC 2.7.8.5
   Glycerol-3-phosphate + CDP-1,2-diisohexadecanoylglycerol <=> CMP + Diisohexadecanoylphosphatidylglycerophosphate  (cytosol)
   Genes: TBepi3207_CDS_164 or TBepi3207_CDS_56

85. Phosphatidylglycerol synthase (n-C12:0) (rxn09108_c), EC 2.7.8.5
   Glycerol-3-phosphate + CDP-1,2-didodecanoylglycerol <=> CMP + Phosphatidylglycerophosphate didodecanoyl  (cytosol)
   Genes: TBepi3207_CDS_164 or TBepi3207_CDS_56

86. isotetradecanoyl-CDPdiacylglycerol:sn-glycerol-3-phosphate 3-phosphatidyltransferase (rxn10261_c), EC 2.7.8.5
   Glycerol-3-phosphate + CDP-1,2-diisotetradecanoylglycerol <=> CMP + Diisotetradecanoylphosphatidylglycerophosphate  (cytosol)
   Genes: TBepi3207_CDS_164 or TBepi3207_CDS_56

87. Phosphatidylglycerol synthase (n-C16:1) (rxn09112_c), EC 2.7.8.5
   Glycerol-3-phosphate + CDP-1,2-dihexadec-9-enoylglycerol <=> CMP + Phosphatidylglycerophosphate dihexadec-9-enoyl  (cytosol)
   Genes: TBepi3207_CDS_164 or TBepi3207_CDS_56